One subsystem of SRR9206466.asm1 (Gibbons-Lab/2021_microbiome_course_data), a genome-scale metabolic model of an organism or community that the file does not name: 33 reactions and 22 genes.
The model file names no subsystems; reactions are grouped by the subsystem or pathway that their identifiers have in BiGG, VMH, KEGG or MetaCyc, so a group may be only a fragment of its pathway.

1. 4-aminobutyrate transaminase, EC 2.6.1.19
   4-Aminobutanoate + 2-Oxoglutarate => L-Glutamate + Succinic semialdehyde  (cytosol)
   Genes: k141_1144_149

2. Acetylornithine transaminase, EC 2.6.1.11
   N2-Acetyl-L-ornithine + 2-Oxoglutarate <=> N-Acetyl-L-glutamate 5-semialdehyde + L-Glutamate  (cytosol)
   Genes: k141_1144_149 or k141_1154_62

3. N-acetyl-g-glutamyl-phosphate reductase, EC 1.2.1.38
   N-Acetyl-L-glutamate 5-semialdehyde + NADP+ + Phosphate <=> N-Acetyl-L-glutamyl 5-phosphate + H+ + NADPH  (cytosol)
   Genes: k141_1144_120

4. Glutamate 5-kinase, EC 2.7.2.11
   ATP + L-Glutamate => ADP + L-Glutamate 5-phosphate  (cytosol)
   Genes: k141_306_63 or k141_306_64

5. Glutamate-5-semialdehyde dehydrogenase, EC 1.2.1.41
   L-Glutamate 5-phosphate + H+ + NADPH => L-Glutamate 5-semialdehyde + NADP+ + Phosphate  (cytosol)
   Genes: k141_306_63

6. L-glutamate 5-semialdehyde dehydratase (spontaneous)
   L-Glutamate 5-semialdehyde => 1-Pyrroline-5-carboxylate + H2O + H+  (cytosol)
   Genes: none (spontaneous)

7. Pyrroline-5-carboxylate reductase, EC 1.5.1.2
   1-Pyrroline-5-carboxylate + 2 H+ + NADPH => NADP+ + L-Proline  (cytosol)
   Genes: k141_1177_122

8. Ornithine cyclodeaminase, EC 4.3.1.12
   Ornithine <=> Ammonium + L-Proline  (cytosol)
   Genes: k141_1144_129

9. Pyrroline-5-carboxylate reductase(nadh), EC 1.5.1.2, 1.5.99.8
   1-Pyrroline-5-carboxylate + 2 H+ + NADH => NAD+ + L-Proline  (cytosol)
   Genes: k141_1177_122

10. Ornithine transaminase, EC 2.6.1.13
   2-Oxoglutarate + Ornithine <=> L-Glutamate 5-semialdehyde + L-Glutamate  (cytosol)
   Genes: k141_1144_149 or k141_1154_62

11. Glutamate 5 semialdehyde dehydrogenase, EC 1.2.1.41
   L-Glutamate 5-phosphate + H+ + NADH => L-Glutamate 5-semialdehyde + NAD+ + Phosphate  (cytosol)
   Genes: k141_306_63

12. Acetylglutamate kinase, EC 2.7.2.8
   N-Acetyl-L-glutamate + ATP => N-Acetyl-L-glutamyl 5-phosphate + ADP  (cytosol)
   Genes: k141_1144_151

13. Acetylornithine deacetylase, EC 3.5.1.14, 3.5.1.16
   N2-Acetyl-L-ornithine + H2O => Acetate + Ornithine  (cytosol)
   Genes: k141_959_298

14. Ornithine carbamoyltransferase, EC 2.1.3.3
   Carbamoyl phosphate + Ornithine <=> L-Citrulline + H+ + Phosphate  (cytosol)
   Genes: k141_1144_150 or k141_1172_190

15. Argininosuccinate synthase, EC 6.3.4.5
   L-Aspartate + ATP + L-Citrulline => AMP + N(omega)-(L-Arginino)succinate + H+ + Diphosphate  (cytosol)
   Genes: k141_1144_119 or k141_1144_153

16. Argininosuccinate lyase, EC 4.3.2.1
   N(omega)-(L-Arginino)succinate <=> L-Arginine + Fumarate  (cytosol)
   Genes: k141_1144_153

17. Arginine decarboxylase, EC 4.1.1.19
   L-Arginine + H+ => Agmatine + CO2  (cytosol)
   Genes: k141_923_71

18. Agmatinase, EC 3.5.3.11
   Agmatine + H2O => Putrescine + Urea  (cytosol)
   Genes: k141_1172_45

19. Putrescine Transaminase, EC 2.6.1.29, 2.6.1.82
   2-Oxoglutarate + Putrescine => 4-Aminobutanal + L-Glutamate  (cytosol)
   Genes: k141_1154_62

20. Spermidine synthase, EC 2.5.1.16
   S-Adenosylmethioninamine + Putrescine => 5-Methylthioadenosine + H+ + Spermidine  (cytosol)

21. 5  methylthioadenosine phosphorylase, EC 2.4.2.28
   5-Methylthioadenosine + Phosphate => 5-Methylthio-5-deoxy-D-ribose 1-phosphate + Adenine  (cytosol)
   Genes: k141_1125_167

22. 5-methylthioribose-1-phosphate isomerase, EC 5.3.1.23
   5-Methylthio-5-deoxy-D-ribose 1-phosphate <=> 5-Methylthio-5-deoxy-D-ribulose 1-phosphate  (cytosol)

23. 5-Methylthio-5-deoxy-D-ribulose 1-phosphate dehydratase, EC 4.2.1.109
   5-Methylthio-5-deoxy-D-ribulose 1-phosphate => 2,3-diketo-5-methylthio-1-phosphopentane + H2O  (cytosol)

24. 2,3-diketo-5-methylthio-1-phosphopentane degradation reaction
   2,3-diketo-5-methylthio-1-phosphopentane + 3 H2O + 2 NAD+ => 2-keto-4-methylthiobutyrate + Formate + 4 H+ + 2 NADH + Phosphate  (cytosol)

25. Arginine racemase
   L-Arginine <=> D-Arginine  (cytosol)
   Genes: k141_223_23

26. Ornithine Decarboxylase, EC 4.1.1.17
   H+ + Ornithine => CO2 + Putrescine  (cytosol)
   Genes: k141_923_71

27. Adenosylmethionine decarboxylase, EC 4.1.1.50
   S-Adenosyl-L-methionine + H+ => S-Adenosylmethioninamine + CO2  (cytosol)

28. Aminopeptidase (pro-gly)
   H2O + L-Prolinylglycine => Glycine + L-Proline  (cytosol)
   Genes: k141_1125_60

29. Arginine decarboxylase, EC 4.1.1.19
   L-Arginine + H+ => Agmatine + CO2  (periplasm)
   Genes: k141_923_71

30. Carbamoyl-phosphate synthase (glutamine-hydrolysing), EC 6.3.5.5
   2 ATP + L-Glutamine + H2O + Bicarbonate => 2 ADP + Carbamoyl phosphate + L-Glutamate + 2 H+ + Phosphate  (cytosol)
   Genes: k141_1172_182 or k141_1172_183 or k141_1172_190 or (k141_1172_182 and k141_1172_183)

31. L hydroxyproline reductase  NADP, EC 1.5.1.12, 1.5.1.2
   L 1 Pyrroline 3 hydroxy 5 carboxylate + 2 H+ + NADPH <=> Trans 4 Hydroxy L proline + NADP+  (cytosol)

32. L-1-pyrroline-3-hydroxy-5-carboxylate dehydrogenase, EC 1.2.1.88, 1.5.1.12
   L 1 Pyrroline 3 hydroxy 5 carboxylate + 2 H2O + NAD+ => L erythro 4 Hydroxyglutamate + H+ + NADH  (cytosol)

33. L erythro 4 Hydroxyglutamate2 oxoglutarate aminotransferase, EC 2.6.1.23
   2-Oxoglutarate + L erythro 4 Hydroxyglutamate => 4 Hydroxy 2 oxoglutarate + L-Glutamate  (cytosol)
   Genes: k141_1172_69 or k141_1243_24

Subsystem: Arginine and proline metabolism